Path2Models BMID000000142758: One carbon pool by folate
Organism: Streptococcus salivarius (strain 57.I)
23 reactions and 12 genes.
The model assigns no subsystems; reactions are grouped by the KEGG pathway of their KEGG reaction, so a group may be only a fragment of its pathway. Arrows are two-way because the pipeline did not curate directions.

1. 5,10-Methylenetetrahydrofolate:dUMP C-methyltransferase, EC 2.1.1.45
   (6R)-5,10-methylenetetrahydrofolate + dUMP <-> dTMP + dihydrofolate(2-)  (intracellular)
   Genes: Ssal_01582

2. 5,6,7,8-tetrahydrofolate:NAD+ oxidoreductase, EC 1.5.1.3
   H(+) + NADH(2-) + dihydrofolate(2-) <-> (6S)-5,6,7,8-tetrahydrofolate + NAD(+)  (intracellular)
   Genes: Ssal_01581

3. dihydrofolate:NAD+ oxidoreductase, EC 1.5.1.3
   H(+) + NADH(2-) + folate <-> dihydrofolate(2-) + NAD(+)  (intracellular)
   Genes: Ssal_01581

4. 5,6,7,8-tetrahydrofolate:NADP+ oxidoreductase, EC 1.5.1.3
   H(+) + dihydrofolate(2-) + NADPH <-> NADP(+) + (6S)-5,6,7,8-tetrahydrofolate  (intracellular)
   Genes: Ssal_01581

5. dihydrofolate:NADP+ oxidoreductase, EC 1.5.1.3
   H(+) + NADPH + folate <-> dihydrofolate(2-) + NADP(+)  (intracellular)
   Genes: Ssal_01581

6. 5-methyltetrahydrofolate:NADP+ oxidoreductase, EC 1.5.1.20, 1.7.99.5
   H(+) + (6R)-5,10-methylenetetrahydrofolate + NADPH <-> 5-methyltetrahydrofolate(2-) + NADP(+)  (intracellular)
   Genes: Ssal_00934

7. 5-methyltetrahydrofolate:NAD+ oxidoreductase, EC 1.5.1.20
   H(+) + NADH(2-) + (6R)-5,10-methylenetetrahydrofolate <-> 5-methyltetrahydrofolate(2-) + NAD(+)  (intracellular)
   Genes: Ssal_00934

8. 5-Methyltetrahydrofolate:L-homocysteine S-methyltransferase, EC 2.1.1.13, 2.1.1.14
   L-methionine zwitterion + (6S)-5,6,7,8-tetrahydrofolate <-> homocysteine zwitterion + 5-methyltetrahydrofolate(2-)  (intracellular)
   Genes: Ssal_00933 or Ssal_01576

9. 5-methyltetrahydrofolate:ferredoxin oxidoreductase, EC 1.5.7.1
   2 H(+) + 2 reduced ferredoxin + (6R)-5,10-methylenetetrahydrofolate <-> 2 oxidized ferredoxin + 5-methyltetrahydrofolate(2-)  (intracellular)
   Genes: Ssal_00934

10. 5,6,7,8-tetrahydrofolate:NAD+ oxidoreductase, EC 1.5.1.3
   2 H(+) + 2 NADH(2-) + folate <-> (6S)-5,6,7,8-tetrahydrofolate + 2 NAD(+)  (intracellular)
   Genes: Ssal_01581

11. 5,10-methylenetetrahydrofolate:NAD+ oxidoreductase, EC 1.5.1.15, 1.5.1.5
   (6R)-5,10-methylenetetrahydrofolate + NAD(+) <-> NADH(2-) + (6R)-5,10-methenyltetrahydrofolate  (intracellular)
   Genes: Ssal_01546

12. R04326, EC 2.1.2.2
   H2O + N(1)-(5-phospho-D-ribosyl)glycinamide(1-) + (6R)-5,10-methenyltetrahydrofolate <-> 2 H(+) + N(2)-formyl-N(1)-(5-phospho-D-ribosyl)glycinamide(2-) + (6S)-5,6,7,8-tetrahydrofolate  (intracellular)
   Genes: Ssal_02137

13. 10-Formyltetrahydrofolate:5'-phosphoribosylglycinamide formyltransferase, EC 2.1.2.2
   H(+) + N(2)-formyl-N(1)-(5-phospho-D-ribosyl)glycinamide(2-) + (6S)-5,6,7,8-tetrahydrofolate <-> 10-formyltetrahydrofolate(2-) + N(1)-(5-phospho-D-ribosyl)glycinamide(1-)  (intracellular)
   Genes: Ssal_02137 or Ssal_00941 or Ssal_02136

14. 10-Formyltetrahydrofolate:5'-phosphoribosyl-5-amino-4-imidazolecarboxamide formyltransferase, EC 2.1.2.3
   10-formyltetrahydrofolate(2-) + 5-amino-1-(5-phospho-D-ribosyl)imidazole-4-carboxamide(2-) <-> 5-formamido-1-(5-phospho-D-ribosyl)imidazole-4-carboxamide(2-) + (6S)-5,6,7,8-tetrahydrofolate  (intracellular)
   Genes: Ssal_02136 or Ssal_00941 or Ssal_02137

15. 5,10-Methylenetetrahydrofolate:glycine hydroxymethyltransferase, EC 2.1.2.1
   (6R)-5,10-methylenetetrahydrofolate + H2O + glycine <-> L-serine + (6S)-5,6,7,8-tetrahydrofolate  (intracellular)
   Genes: Ssal_00920

16. 10-Formyltetrahydrofolate:L-methionyl-tRNA N-formyltransferase, EC 2.1.2.9
   (6S)-5,6,7,8-tetrahydrofolate + N-formylmethionyl-tRNA(fMet) <-> 10-formyltetrahydrofolate(2-) + Met-tRNA(Met)  (intracellular)
   Genes: Ssal_00639

17. 5,10-Methenyltetrahydrofolate 5-hydrolase (decyclizing), EC 3.5.4.9, 6.3.4.3
   H2O + (6R)-5,10-methenyltetrahydrofolate <-> H(+) + 10-formyltetrahydrofolate(2-)  (intracellular)
   Genes: Ssal_01546

18. Formate:tetrahydrofolate ligase (ADP-forming), EC 3.5.4.9, 6.3.4.3
   ATP + formate + (6S)-5,6,7,8-tetrahydrofolate <-> 10-formyltetrahydrofolate(2-) + ADP + phosphate  (intracellular)
   Genes: Ssal_00941 or Ssal_02136 or Ssal_02137

19. 5,6,7,8-tetrahydrofolate:NADP+ oxidoreductase, EC 1.5.1.3
   2 H(+) + 2 NADPH + folate <-> 2 NADP(+) + (6S)-5,6,7,8-tetrahydrofolate  (intracellular)
   Genes: Ssal_01581

20. 5,10-methylenetetrahydrofolate:NADP+ oxidoreductase, EC 1.5.1.5
   (6R)-5,10-methylenetetrahydrofolate + NADP(+) <-> (6R)-5,10-methenyltetrahydrofolate + NADPH  (intracellular)
   Genes: Ssal_01546

21. 5-Formyltetrahydrofolate cyclo-ligase (ADP-forming), EC 6.3.3.2
   H(+) + ATP + 5-Formyltetrahydrofolate <-> H(+) + (6R)-5,10-methenyltetrahydrofolate + ADP + phosphate  (intracellular)
   Genes: Ssal_00173

22. 5,10-Methylenetetrahydrofolate:D-alanine 2-hydroxymethyltransferase, EC 2.1.2.7
   D-alanine zwitterion + (6R)-5,10-methylenetetrahydrofolate + H2O <-> 2-methylserine zwitterion + (6S)-5,6,7,8-tetrahydrofolate  (intracellular)
   Genes: Ssal_00920

23. S-aminomethyldihydrolipoylprotein:(6S)-tetrahydrofolate aminomethyltransferase (ammonia-forming), EC 2.1.2.10
   NH4(+) + dihydrolipoylprotein + (6R)-5,10-methylenetetrahydrofolate <-> (6S)-5,6,7,8-tetrahydrofolate + S(8)-aminomethyldihydrolipoylprotein  (intracellular)
   Genes: Ssal_00920

Genes: Ssal_02137, Ssal_00941, Ssal_02136, Ssal_01582, Ssal_00920, Ssal_01581, Ssal_00934, Ssal_01546, Ssal_00173, Ssal_00639, Ssal_00933, Ssal_01576